One subsystem of 207340.11 (emmamglass/ProbioticsAndWomensHealth), a genome-scale metabolic model of Roseomonas mucosa: 10 reactions and 23 genes.
The model file names no subsystems; reactions are grouped by the subsystem or pathway that their identifiers have in BiGG, VMH, KEGG or MetaCyc, so a group may be only a fragment of its pathway.
The model names genes by KEGG entries, such as pam:PANA_1376. These are probably homologs, not this organism's own genes.

reaction | equation | compartment | EC | gene rule | PMID
alkanesulfonate, reduced-FMN:oxygen oxidoreductase | Alkanesulfonate + FMNH2 + O2 <=> FMN + RCHO + H2O + Sulfite | cytosol | 1.14.14.5 | pam:PANA_1376 or bra:BRADO4512 or ros:CTJ15_18135 or ros:CTJ15_01520 or bbt:BBta_4737 or ret:RHE_PB00119 or ros:CTJ15_01500 or gbe:GbCGDNIH1_2420 or rle:pRL90242 or ros:CTJ15_22395 or ana:alr4777 | -
Sulfite oxidase | H2O + O2 + Sulfite => H2O2 + Sulfate + H+ | cytosol | 1.8.3.1 | metx:A3862_07025 or kuy:FY550_00515 | -
Sulfite:ferricytochrome-c oxidoreductase | H2O + Sulfite + 2 Cytochrome c3+ <=> Sulfate + 3 H+ + 2 Cytochrome c2+ | cytosol | 1.8.2.1 | muz:H4N58_11415 | -
hydrogen-sulfide:flavocytochrome c oxidoreductase | 2 Cytochrome c3+ + H2S <=> S + H+ + 2 Cytochrome c2+ | cytosol | 1.8.2.3 | pbh:AAW51_0344 | -
Sulfite Reductase (Ferredoxin) | 6 H+ + Sulfite + 6 Reducedferredoxin <=> H2S + 3 H2O + 6 Oxidizedferredoxin | cytosol | 1.8.7.1 | ros:CTJ15_13475 or hhl:Halha_2341 | -
thiosulfate:cyanide sulfurtranserase | HCN + H2S2O3 <=> Thiocyanate + H+ + Sulfite | cytosol | 2.8.1.1 | rmuc:FOB66_12430 or agc:BSY240_900 | -
Phosphoadenylyl-Sulfate Reductase (Thioredoxin) | 3-phosphoadenylylsulfate + trdrd <=> Adenosine 3-5-bisphosphate + H+ + Sulfite + trdox | cytosol | 1.8.4.8 | mev:Metev_0151 | -
dimethyl sulfide:menaquinone oxidoreductase | Methyl sulfide + H2O + mql7 <=> DMSO + Menaquinol | cytosol | 1.8.5.3 | baci:B1NLA3E_19170 or mta:Moth_1386 | -
3'-Phospho-5'-Adenylyl Sulfate 3'-Phosphohydrolase | H2O + 3-phosphoadenylylsulfate => Phosphate + APS | cytosol | 3.1.3.7 | rmuc:FOB66_06340 | -
L-Homocysteine Hydrogen-Sulfide-Lyase (Deaminating; 2-Oxobutanoate-Forming) | H2O + Homocysteine => NH3 + H+ + 2-Oxobutyrate + H2S | cytosol | 4.4.1.2 | - | -

Genes: metx:A3862_07025, kuy:FY550_00515, ros:CTJ15_13475, hhl:Halha_2341, pam:PANA_1376, bra:BRADO4512, ros:CTJ15_18135, ros:CTJ15_01520, bbt:BBta_4737, ret:RHE_PB00119, ros:CTJ15_01500, gbe:GbCGDNIH1_2420, rle:pRL90242, ros:CTJ15_22395, ana:alr4777, baci:B1NLA3E_19170, mta:Moth_1386, pbh:AAW51_0344, muz:H4N58_11415, rmuc:FOB66_12430, agc:BSY240_900, mev:Metev_0151, rmuc:FOB66_06340

Subsystem: Sulfur metabolism